One subsystem of SRR9274844.asm1 (Gibbons-Lab/2021_microbiome_course_data), a genome-scale metabolic model of an organism or community that the file does not name: 286 reactions and 18 genes (part 1 of 2).
The model file names no subsystems; reactions are grouped by the subsystem or pathway that their identifiers have in BiGG, VMH, KEGG or MetaCyc, so a group may be only a fragment of its pathway.

- (R)-Propane-1,2-diol [extracellular space] ⇌ (R)-Propane-1,2-diol [periplasm]. (R)-Propane-1,2-diol transport via diffusion (extracellular to periplasm), encoded by k141_150_1 or k141_248_25 or k141_424_20 or k141_959_21.
- (S)-Propane-1,2-diol [extracellular space] ⇌ (S)-Propane-1,2-diol [periplasm]. (S)-Propane-1,2-diol transport via diffusion (extracellular to periplasm), encoded by k141_150_1 or k141_248_25 or k141_424_20 or k141_959_21.
- 2',3'-Cyclic AMP [extracellular space] ⇌ 2',3'-Cyclic AMP [periplasm]. 23cAMP transport via diffusion (extracellular to periplasm), encoded by k141_150_1 or k141_248_25 or k141_424_20 or k141_57_10 or k141_959_21.
- 2',3'-Cyclic CMP [extracellular space] ⇌ 2',3'-Cyclic CMP [periplasm]. 23cCMP transport via diffusion (extracellular to periplasm), encoded by k141_150_1 or k141_248_25 or k141_424_20 or k141_57_10 or k141_959_21.
- 2',3'-Cyclic GMP [extracellular space] ⇌ 2',3'-Cyclic GMP [periplasm]. 23cGMP transport via diffusion (extracellular to periplasm), encoded by k141_150_1 or k141_248_25 or k141_424_20 or k141_57_10 or k141_959_21.
- 2',3'-Cyclic UMP [extracellular space] ⇌ 2',3'-Cyclic UMP [periplasm]. 23cUMP transport via diffusion (extracellular to periplasm), encoded by k141_150_1 or k141_248_25 or k141_424_20 or k141_57_10 or k141_959_21.
- 2,3-diaminopropionate [extracellular space] ⇌ 2,3-diaminopropionate [periplasm]. 2,3-diaminopropionate transport via diffusion, encoded by k141_150_1 or k141_248_25 or k141_424_20 or k141_57_10 or k141_959_21.
- Meso-2,6-Diaminoheptanedioate [extracellular space] ⇌ Meso-2,6-Diaminoheptanedioate [periplasm]. Meso-2,6-Diaminoheptanedioate transport via diffusion (extracellular to periplasm), encoded by k141_150_1 or k141_248_25 or k141_424_20 or k141_57_10 or k141_959_21.
- D-Glycerate 2-phosphate [extracellular space] ⇌ D-Glycerate 2-phosphate [periplasm]. D Glycerate 2 phosphate transport via diffusion extracellular to periplasm, encoded by k141_150_1 or k141_248_25 or k141_424_20 or k141_959_21.
- 3,4-Dihydroxyphenylacetaldehyde [extracellular space] ⇌ 3,4-Dihydroxyphenylacetaldehyde [periplasm]. Dihydroxyphenylacetaldehyde transport via diffusion (extracellular to periplasm), encoded by k141_150_1 or k141_248_25 or k141_424_20 or k141_57_10 or k141_959_21.
- 3 AMP [extracellular space] ⇌ 3 AMP [periplasm]. 3AMP transport via diffusion (extracellular to periplasm), encoded by k141_150_1 or k141_248_25 or k141_424_20 or k141_57_10 or k141_959_21.
- 3 CMP [extracellular space] ⇌ 3 CMP [periplasm]. 3CMP transport via diffusion (extracellular to periplasm), encoded by k141_150_1 or k141_248_25 or k141_424_20 or k141_57_10 or k141_959_21.
- Guanosine 3 phosphate [extracellular space] ⇌ Guanosine 3 phosphate [periplasm]. 3GMP transport via diffusion (extracellular to periplasm), encoded by k141_150_1 or k141_248_25 or k141_424_20 or k141_57_10 or k141_959_21.
- L-alanine-D-glutamate-meso-2,6-diaminoheptanedioate [extracellular space] ⇌ L-alanine-D-glutamate-meso-2,6-diaminoheptanedioate [periplasm]. LalaDgluMdap (tripeptide) transport via diffusion (extracellular to periplasm), encoded by k141_150_1 or k141_248_25 or k141_424_20 or k141_57_10 or k141_959_21.
- 3-Phospho-D-glycerate [extracellular space] ⇌ 3-Phospho-D-glycerate [periplasm]. 3 Phospho D glycerate transport via diffusion extracellular to periplasm, encoded by k141_150_1 or k141_248_25 or k141_424_20 or k141_959_21.
- 3 UMP [extracellular space] ⇌ 3 UMP [periplasm]. 3UMP transport via diffusion (extracellular to periplasm), encoded by k141_150_1 or k141_248_25 or k141_424_20 or k141_57_10 or k141_959_21.
- 3 Hydroxyphenylacetic acid C8H8O3 [extracellular space] ⇌ 3 Hydroxyphenylacetic acid C8H8O3 [periplasm]. 3 hydroxyphenylacetic acid transport via diffusion extracellular to periplasm, encoded by k141_150_1 or k141_248_25 or k141_424_20 or k141_959_21.
- 4-Hydroxyphenylacetaldehyde [extracellular space] ⇌ 4-Hydroxyphenylacetaldehyde [periplasm]. 4-hydroxyphenylacetaldehyde transport via diffusion (extracellular to periplasm), encoded by k141_150_1 or k141_248_25 or k141_424_20 or k141_57_10 or k141_959_21.
- L-alanine-D-glutamate-meso-2,6-diaminoheptanedioate-D-alanine [extracellular space] ⇌ L-alanine-D-glutamate-meso-2,6-diaminoheptanedioate-D-alanine [periplasm]. LalaDgluMdapDala (pentapeptide) transport via diffusion (extracellular to periplasm), encoded by k141_150_1 or k141_248_25 or k141_424_20 or k141_57_10 or k141_959_21.
- 4 Hydroxyphenylacetic acid C8H8O3 [extracellular space] ⇌ 4 Hydroxyphenylacetic acid C8H8O3 [periplasm]. 4 hydroxyphenylacetate transport via diffusion extracellular to periplasm, encoded by k141_150_1 or k141_248_25 or k141_424_20 or k141_959_21.
- 5-Dehydro-D-gluconate [extracellular space] ⇌ 5-Dehydro-D-gluconate [periplasm]. 5-Dehydro-D-gluconate transport via diffusion (extracellular to periplasm), encoded by k141_150_1 or k141_248_25 or k141_424_20 or k141_57_10 or k141_959_21.
- 5-Methylthio-D-ribose [extracellular space] ⇌ 5-Methylthio-D-ribose [periplasm]. 5-Methylthio-D-ribose transport via proton diffusion (extracellular to periplasm), encoded by k141_150_1 or k141_248_25 or k141_424_20 or k141_959_21.
- 4-Aminobutanoate [extracellular space] ⇌ 4-Aminobutanoate [periplasm]. 4-aminobutyrate transport via diffusion (extracellular to periplasm), encoded by k141_150_1 or k141_248_25 or k141_424_20 or k141_57_10 or k141_959_21.
- Acetoacetate [extracellular space] ⇌ Acetoacetate [periplasm]. Acetoacetate transport via diffusion (extracellular to periplasm), encoded by k141_150_1 or k141_248_25 or k141_424_20 or k141_959_21.
- Acetaldehyde [extracellular space] ⇌ Acetaldehyde [periplasm]. Acetaldehyde transport via diffusion (extracellular to periplasm), encoded by k141_150_1 or k141_248_25 or k141_424_20 or k141_57_10 or k141_959_21.
- N-Acetyl-D-galactosamine 1-phosphate [extracellular space] ⇌ N-Acetyl-D-galactosamine 1-phosphate [periplasm]. N-acetyl-D-galactosamine 1-phosphate transport via diffusion (extracellular to periplasm), encoded by k141_150_1 or k141_248_25 or k141_424_20 or k141_57_10 or k141_959_21.
- N-Acetyl-D-galactosamine [extracellular space] ⇌ N-Acetyl-D-galactosamine [periplasm]. N-acetyl-D-galactosamine transport via diffusion (extracellular to periplasm), encoded by k141_150_1 or k141_248_25 or k141_424_20 or k141_57_10 or k141_959_21.
- N-Acetyl-D-glucosamine 1-phosphate [extracellular space] ⇌ N-Acetyl-D-glucosamine 1-phosphate [periplasm]. N-acetyl-D-glucosamine 1-phosphate transport via diffusion (extracellular to periplasm), encoded by k141_150_1 or k141_248_25 or k141_424_20 or k141_57_10 or k141_959_21.
- N-Acetyl-D-glucosamine [extracellular space] ⇌ N-Acetyl-D-glucosamine [periplasm]. N-Acetyl-D-glucosamine transport via diffusion (extracellular to periplasm), encoded by k141_150_1 or k141_248_25 or k141_424_20 or k141_57_10 or k141_959_21.
- N-Acetyl-D-mannosamine [extracellular space] ⇌ N-Acetyl-D-mannosamine [periplasm]. N-acetyl-D-mannosamine transport via diffusion (extracellular to periplasm), encoded by k141_150_1 or k141_248_25 or k141_424_20 or k141_57_10 or k141_959_21.
- N-Acetylmuramate [extracellular space] → N-Acetylmuramate [periplasm]. N-acetylmuramate transport via diffusion (extracellular to periplasm), encoded by k141_150_1 or k141_248_25 or k141_424_20 or k141_57_10 or k141_959_21.
- Cis-Aconitate [extracellular space] ⇌ Cis-Aconitate [periplasm]. Cisaconitat transport via diffusion extracellular to periplasm, encoded by k141_150_1 or k141_248_25 or k141_424_20 or k141_959_21.
- O-Acetyl-L-serine [extracellular space] ⇌ O-Acetyl-L-serine [periplasm]. O-Acetyl-L-serine transport via diffusion (extracellular to periplasm), encoded by k141_150_1 or k141_248_25 or k141_424_20 or k141_57_10 or k141_959_21.
- Acetate [extracellular space] ⇌ Acetate [periplasm]. Acetate transport via diffusion (extracellular to periplasm), encoded by k141_1359_3 or k141_150_1 or k141_248_25 or k141_424_20 or k141_57_10 or k141_959_21.
- Adenine [extracellular space] ⇌ Adenine [periplasm]. Adenine transport via diffusion (extracellular to periplasm), encoded by k141_150_1 or k141_248_25 or k141_424_20 or k141_57_10 or k141_959_21.
- 2-Aminoethylphosphonate [extracellular space] ⇌ 2-Aminoethylphosphonate [periplasm]. AEP transport via diffusion extracellular to periplasm, encoded by k141_150_1 or k141_248_25 or k141_424_20 or k141_959_21.
- Agmatine [extracellular space] ⇌ Agmatine [periplasm]. Agmatine transport via diffusion (extracellular to periplasm), encoded by k141_150_1 or k141_248_25 or k141_424_20 or k141_57_10 or k141_959_21.
- Aminoimidazole-riboside [extracellular space] ⇌ Aminoimidazole-riboside [periplasm]. Aminoimidazole riboside transport via diffusion extracellular to periplasm, encoded by k141_150_1 or k141_248_25 or k141_424_20 or k141_959_21.
- 2-Oxoglutarate [extracellular space] ⇌ 2-Oxoglutarate [periplasm]. Alpha-ketoglutarate transport via diffusion (extracellular to periplasm), encoded by k141_150_1 or k141_248_25 or k141_424_20 or k141_57_10 or k141_959_21.
- D-Alanyl-D-alanine [extracellular space] ⇌ D-Alanyl-D-alanine [periplasm]. D-alanyl-D-alanine (DalaDala) transport via diffusion (extracellular to periplasm), encoded by k141_150_1 or k141_248_25 or k141_424_20 or k141_57_10 or k141_959_21.
- L-Alanine [extracellular space] ⇌ L-Alanine [periplasm]. L-alanine transport via diffusion (extracellular to periplasm), encoded by k141_150_1 or k141_248_25 or k141_424_20 or k141_57_10 or k141_959_21.
- Allantoin [extracellular space] ⇌ Allantoin [periplasm]. Allantoin transport via diffusion (extracellular to periplasm), encoded by k141_150_1 or k141_248_25 or k141_424_20 or k141_959_21.
- D-Allose [extracellular space] ⇌ D-Allose [periplasm]. Allose transport via diffusion (extracellular to periplasm), encoded by k141_150_1 or k141_248_25 or k141_424_20 or k141_57_10 or k141_959_21.
- AMP [extracellular space] ⇌ AMP [periplasm]. AMP transport via diffusion (extracellular to periplasm), encoded by k141_150_1 or k141_248_25 or k141_424_20 or k141_57_10 or k141_959_21.
- N-Acetyl-D-glucosamine(anhydrous)N-Acetylmuramic acid [extracellular space] ⇌ N-Acetyl-D-glucosamine(anhydrous)N-Acetylmuramic acid [periplasm]. GlcNAc-anhMurNAc transport via diffusion (extracellular to periplasm), encoded by k141_150_1 or k141_248_25 or k141_424_20 or k141_57_10 or k141_959_21.
- Arbutin [extracellular space] → Arbutin [periplasm]. Arbutin transport via diffusion (extracellular to periplasm), encoded by k141_150_1 or k141_248_25 or k141_424_20 or k141_959_21.
- L-Arabinose [extracellular space] ⇌ L-Arabinose [periplasm]. L-arabinose transport via diffusion (extracellular to periplasm), encoded by k141_150_1 or k141_248_25 or k141_424_20 or k141_57_10 or k141_959_21.
- L-Arginine [extracellular space] ⇌ L-Arginine [periplasm]. L-arginine transport via diffusion (extracellular to periplasm), encoded by k141_150_1 or k141_248_25 or k141_424_20 or k141_57_10 or k141_959_21.
- L-Ascorbate [extracellular space] ⇌ L-Ascorbate [periplasm]. L-ascorbate transport via diffusion (extracellular to periplasm), encoded by k141_150_1 or k141_248_25 or k141_424_20 or k141_57_10 or k141_959_21.
- L-Asparagine [extracellular space] ⇌ L-Asparagine [periplasm]. L-asparagine transport via diffusion (extracellular to periplasm), encoded by k141_150_1 or k141_248_25 or k141_424_20 or k141_57_10 or k141_959_21.
- Arsenite [extracellular space] ⇌ Arsenite [periplasm]. Arsenite transport via diffusion (extracellular to periplasm), encoded by k141_150_1 or k141_248_25 or k141_424_20 or k141_57_10 or k141_959_21.
- L-Aspartate [extracellular space] ⇌ L-Aspartate [periplasm]. L-aspartate transport via diffusion (extracellular to periplasm), encoded by k141_150_1 or k141_248_25 or k141_424_20 or k141_57_10 or k141_959_21.
- Beta-Alanine [extracellular space] ⇌ Beta-Alanine [periplasm]. Beta-alanine transport via diffusion (extracellular to periplasm), encoded by k141_150_1 or k141_248_25 or k141_424_20 or k141_57_10 or k141_959_21.
- Biotin [extracellular space] ⇌ Biotin [periplasm]. Biotin transport via diffusion (extracellular to periplasm), encoded by k141_150_1 or k141_248_25 or k141_424_20 or k141_959_21.
- Butanesulfonate [extracellular space] ⇌ Butanesulfonate [periplasm]. Butanesulfonate transport via diffusion (extracellular to periplasm), encoded by k141_1359_3 or k141_150_1 or k141_248_25 or k141_424_20 or k141_57_10 or k141_959_21.
- Butyrate (n-C4:0) [extracellular space] ⇌ Butyrate (n-C4:0) [periplasm]. Butyrate transport via diffusion (extracellular to periplasm), encoded by k141_1359_3 or k141_150_1 or k141_248_25 or k141_424_20 or k141_57_10 or k141_959_21.
- Calcium [extracellular space] ⇌ Calcium [periplasm]. Calcium (Ca+2) transport via diffusion (extracellular to periplasm) (EC 3.6.3.8), encoded by k141_1359_3 or k141_150_1 or k141_245_64 or k141_248_25 or k141_424_20 or k141_57_10 or k141_959_21.
- Cadmium [extracellular space] ⇌ Cadmium [periplasm]. Cadmium (Cd+2) transport via diffusion (extracellular to periplasm), encoded by k141_1359_3 or k141_150_1 or k141_248_25 or k141_424_20 or k141_57_10 or k141_959_21.
- Cys Gly [extracellular space] ⇌ Cys Gly [periplasm]. L-Cysteinylglycine transport via diffusion (extracellular to periplasm), encoded by k141_150_1 or k141_248_25 or k141_424_20 or k141_57_10 or k141_959_21.
- Choline [extracellular space] ⇌ Choline [periplasm]. Choline transport via diffusion (extracellular to periplasm), encoded by k141_150_1 or k141_248_25 or k141_424_20 or k141_57_10 or k141_959_21.
- N,N'-diacetylchitobiose [extracellular space] ⇌ N,N'-diacetylchitobiose [periplasm]. Chitobiose transport via diffusion (extracellular to periplasm), encoded by k141_150_1 or k141_240_17 or k141_248_25 or k141_424_20 or k141_959_21.
- Citrate [extracellular space] ⇌ Citrate [periplasm]. Citrate transport via diffusion (extracellular to periplasm), encoded by k141_150_1 or k141_248_25 or k141_424_20 or k141_959_21.
- Cellobiose [extracellular space] ⇌ Cellobiose [periplasm]. Cellobiose transport transport via diffusion extracellular to periplasm, encoded by k141_150_1 or k141_248_25 or k141_424_20 or k141_959_21.
- Chloride [extracellular space] ⇌ Chloride [periplasm]. Chloride (Cl-1) transport via diffusion (extracellular to periplasm), encoded by k141_1359_3 or k141_150_1 or k141_248_25 or k141_424_20 or k141_57_10 or k141_959_21.
- CMP [extracellular space] ⇌ CMP [periplasm]. CMP transport via diffusion (extracellular to periplasm), encoded by k141_150_1 or k141_248_25 or k141_424_20 or k141_57_10 or k141_959_21.
- Chloramphenicol [extracellular space] ⇌ Chloramphenicol [periplasm]. Chloramphenicol transport via diffusion (extracellular to periplasm), encoded by k141_150_1 or k141_248_25 or k141_424_20 or k141_959_21.
- CO2 [extracellular space] ⇌ CO2 [periplasm]. CO2 transport via diffusion (extracellular to periplasm), encoded by k141_1359_3 or k141_150_1 or k141_248_25 or k141_424_20 or k141_57_10 or k141_959_21 (can also be spontaneous).
- Co2+ [extracellular space] ⇌ Co2+ [periplasm]. Cobalt (Co+2) transport via diffusion (extracellular to periplasm), encoded by k141_1359_3 or k141_150_1 or k141_248_25 or k141_424_20 or k141_57_10 or k141_959_21.
- L-Carnitine [extracellular space] ⇌ L-Carnitine [periplasm]. L-carnitine transport via diffusion (extracellular to periplasm), encoded by k141_150_1 or k141_248_25 or k141_424_20 or k141_57_10 or k141_959_21.
- Cytosine [extracellular space] ⇌ Cytosine [periplasm]. Cytosine transport via diffusion (extracellular to periplasm), encoded by k141_150_1 or k141_248_25 or k141_424_20 or k141_57_10 or k141_959_21.
- Copper [extracellular space] ⇌ Copper [periplasm]. Copper (Cu+2) transport via diffusion (extracellular to periplasm), encoded by k141_1359_3 or k141_150_1 or k141_248_25 or k141_424_20 or k141_57_10 or k141_959_21.
- Cu+ [extracellular space] ⇌ Cu+ [periplasm]. Copper (Cu+1) transport via diffusion (extracellular to periplasm), encoded by k141_1359_3 or k141_150_1 or k141_248_25 or k141_424_20 or k141_57_10 or k141_959_21.
- Hydrogen cyanide [extracellular space] ⇌ Hydrogen cyanide [periplasm]. Cyanide transport via diffusion (extracellular to periplasm), encoded by k141_150_1 or k141_248_25 or k141_424_20 or k141_57_10 or k141_959_21.
- Cyanate [extracellular space] ⇌ Cyanate [periplasm]. Cyanate transport via diffusion (extracellular to periplasm), encoded by k141_150_1 or k141_248_25 or k141_424_20 or k141_57_10 or k141_959_21.
- D-Cysteine [extracellular space] ⇌ D-Cysteine [periplasm]. D-cysteine transport via diffusion (extracellular to periplasm), encoded by k141_150_1 or k141_248_25 or k141_424_20 or k141_57_10 or k141_959_21.
- L-Cysteine [extracellular space] ⇌ L-Cysteine [periplasm]. L-cysteine transport via diffusion (extracellular to periplasm), encoded by k141_150_1 or k141_248_25 or k141_424_20 or k141_57_10 or k141_959_21.
- Cytidine [extracellular space] ⇌ Cytidine [periplasm]. Cytidine transport via diffusion (extracellular to periplasm), encoded by k141_150_1 or k141_248_25 or k141_424_20 or k141_57_10 or k141_959_21.
- D-Alanine [extracellular space] ⇌ D-Alanine [periplasm]. D-Alanine transport via diffusion (extracellular to periplasm), encoded by k141_150_1 or k141_248_25 or k141_424_20 or k141_57_10 or k141_959_21.
- DAMP [extracellular space] ⇌ DAMP [periplasm]. DAMP transport via diffusion (extracellular to periplasm), encoded by k141_150_1 or k141_248_25 or k141_424_20 or k141_57_10 or k141_959_21.
- 1,5-Diaminopentane [extracellular space] ⇌ 1,5-Diaminopentane [periplasm]. 1,5-Diaminopentane transport via diffusion (extracellular to periplasm), encoded by k141_150_1 or k141_248_25 or k141_424_20 or k141_57_10 or k141_959_21.
- D Arabinose [extracellular space] ⇌ D Arabinose [periplasm]. D-arabinose transport via diffusion (extracellular to periplasm), encoded by k141_150_1 or k141_248_25 or k141_424_20 or k141_959_21.
- Decanoate (n-C10:0) [extracellular space] ⇌ Decanoate (n-C10:0) [periplasm]. Decanoate transport via diffusion (extracellular to periplasm), encoded by k141_150_1 or k141_248_25 or k141_424_20 or k141_57_10 or k141_959_21.
- DCMP [extracellular space] ⇌ DCMP [periplasm]. DCMP transport via diffusion (extracellular to periplasm), encoded by k141_150_1 or k141_248_25 or k141_424_20 or k141_57_10 or k141_959_21.
- 2-Dehydro-3-deoxy-D-gluconate [extracellular space] ⇌ 2-Dehydro-3-deoxy-D-gluconate [periplasm]. 2-dehydro-3-deoxy-D-gluconate transport via diffusion (extracellular to periplasm), encoded by k141_150_1 or k141_248_25 or k141_424_20 or k141_57_10 or k141_959_21.
- DGMP [extracellular space] ⇌ DGMP [periplasm]. DGMP transport via diffusion (extracellular to periplasm), encoded by k141_150_1 or k141_248_25 or k141_424_20 or k141_57_10 or k141_959_21.
- Deoxyguanosine [extracellular space] ⇌ Deoxyguanosine [periplasm]. Deoxyguanosine transport via diffusion (extracellular to periplasm), encoded by k141_150_1 or k141_248_25 or k141_424_20 or k141_57_10 or k141_959_21.
- Dihydroxyacetone [extracellular space] ⇌ Dihydroxyacetone [periplasm]. Dihydroxyacetone transport via diffusion (extracellular to periplasm), encoded by k141_150_1 or k141_248_25 or k141_424_20 or k141_57_10 or k141_959_21.
- DIMP C10H12N4O7P [extracellular space] ⇌ DIMP C10H12N4O7P [periplasm]. DIMP transport via diffusion (extracellular to periplasm), encoded by k141_150_1 or k141_248_25 or k141_424_20 or k141_57_10 or k141_959_21.
- Deoxyinosine [extracellular space] ⇌ Deoxyinosine [periplasm]. Deoxyinosine transport via diffusion (extracellular to periplasm), encoded by k141_150_1 or k141_248_25 or k141_424_20 or k141_57_10 or k141_959_21.
- Dimethyl sulfoxide [extracellular space] ⇌ Dimethyl sulfoxide [periplasm]. Dimethyl sulfoxide transport via diffusion (extracellular to periplasm), encoded by k141_150_1 or k141_248_25 or k141_424_20 or k141_57_10 or k141_959_21.
- Dimethyl sulfide [extracellular space] ⇌ Dimethyl sulfide [periplasm]. Dimethyl sulfide transport via diffusion (extracellular to periplasm), encoded by k141_150_1 or k141_248_25 or k141_424_20 or k141_57_10 or k141_959_21.
- Dopamine [extracellular space] ⇌ Dopamine [periplasm]. Dopamine transport via diffusion (extracellular to periplasm), encoded by k141_150_1 or k141_248_25 or k141_424_20 or k141_57_10 or k141_959_21.
- Doxorubicin [extracellular space] ⇌ Doxorubicin [periplasm]. Doxorubicin transport via diffusion (extracellular to periplasm), encoded by k141_150_1 or k141_248_25 or k141_424_20 or k141_959_21.
- Deoxyribose [extracellular space] ⇌ Deoxyribose [periplasm]. Deoxyribose transport via diffusion extracellular to periplasm, encoded by k141_150_1 or k141_248_25 or k141_424_20 or k141_959_21.
- D-Serine [extracellular space] ⇌ D-Serine [periplasm]. D-serine transport via diffusion (extracellular to periplasm), encoded by k141_150_1 or k141_248_25 or k141_424_20 or k141_57_10 or k141_959_21.
- DTMP [extracellular space] ⇌ DTMP [periplasm]. DTMP transport via diffusion (extracellular to periplasm), encoded by k141_150_1 or k141_248_25 or k141_424_20 or k141_57_10 or k141_959_21.
- DUMP [extracellular space] ⇌ DUMP [periplasm]. DUMP transport via diffusion (extracellular to periplasm), encoded by k141_150_1 or k141_248_25 or k141_424_20 or k141_57_10 or k141_959_21.
- D-Xylonate [extracellular space] ⇌ D-Xylonate [periplasm]. D-xylonate transport via diffusion (extracellular), encoded by k141_150_1 or k141_248_25 or k141_959_21.
- D-Lactate [extracellular space] ⇌ D-Lactate [periplasm]. D-lactate transport via diffusion (extracellular to periplasm), encoded by k141_150_1 or k141_248_25 or k141_424_20 or k141_57_10 or k141_959_21.
- Ethanolamine [extracellular space] ⇌ Ethanolamine [periplasm]. Ethanolamine transport via diffusion (extracellular), encoded by k141_150_1 or k141_248_25 or k141_424_20 or k141_57_10 or k141_959_21.
- Ethanesulfonate [extracellular space] ⇌ Ethanesulfonate [periplasm]. Ethanesulfonate transport via diffusion (extracellular to periplasm), encoded by k141_1359_3 or k141_150_1 or k141_248_25 or k141_424_20 or k141_57_10 or k141_959_21.
- Ethanol [extracellular space] ⇌ Ethanol [periplasm]. Ethanol transport via diffusion (extracellular to periplasm), encoded by k141_1359_3 or k141_150_1 or k141_248_25 or k141_424_20 or k141_57_10 or k141_959_21.
- D-Fructose 6-phosphate [extracellular space] ⇌ D-Fructose 6-phosphate [periplasm]. Fructose 6-phosphate transport via diffusion (extracellular to periplasm), encoded by k141_150_1 or k141_248_25 or k141_424_20 or k141_57_10 or k141_959_21.
- Formaldehyde [extracellular space] ⇌ Formaldehyde [periplasm]. Formaldehyde transport via diffusion (extracellular to periplasm), encoded by k141_150_1 or k141_248_25 or k141_424_20 or k141_57_10 or k141_959_21.
- Fe2+ [extracellular space] ⇌ Fe2+ [periplasm]. Iron (II) transport via diffusion (extracellular to periplasm), encoded by k141_1359_3 or k141_150_1 or k141_248_25 or k141_300_114 or k141_424_20 or k141_57_10 or k141_959_21.
- Iron (Fe3+) [extracellular space] ⇌ Iron (Fe3+) [periplasm]. Iron (III) transport via diffusion (extracellular to periplasm), encoded by k141_1359_3 or k141_150_1 or k141_248_25 or k141_424_20 or k141_57_10 or k141_959_21.
- Formamide [extracellular space] ⇌ Formamide [periplasm]. Formamide transport via diffusion extracellular to periplasm, encoded by k141_150_1 or k141_248_25 or k141_424_20 or k141_959_21.
- Formate [extracellular space] ⇌ Formate [periplasm]. Formate transport via diffusion (extracellular to periplasm), encoded by k141_1359_3 or k141_150_1 or k141_248_25 or k141_424_20 or k141_57_10 or k141_959_21.
- Fructoselysine [extracellular space] ⇌ Fructoselysine [periplasm]. Fructoselysine transporter via diffusion (extracellular), encoded by k141_150_1 or k141_248_25 or k141_424_20 or k141_57_10 or k141_959_21.
- D-Fructuronate [extracellular space] ⇌ D-Fructuronate [periplasm]. D-fructuronate transport via diffusion (extracellular), encoded by k141_150_1 or k141_248_25 or k141_424_20 or k141_57_10 or k141_959_21.
- D-Fructose [extracellular space] ⇌ D-Fructose [periplasm]. D-fructose transport via diffusion (extracellular to periplasm), encoded by k141_150_1 or k141_248_25 or k141_424_20 or k141_57_10 or k141_959_21.
- L-Fucose [extracellular space] ⇌ L-Fucose [periplasm]. L-fucose transport via diffusion (extracellular to periplasm), encoded by k141_150_1 or k141_248_25 or k141_424_20 or k141_57_10 or k141_959_21.
- Fumarate [extracellular space] ⇌ Fumarate [periplasm]. Fumarate transport via diffusion (extracellular to periplasm), encoded by k141_150_1 or k141_248_25 or k141_424_20 or k141_57_10 or k141_959_21.
- Fusidic acid [extracellular space] ⇌ Fusidic acid [periplasm]. Fusidic acid transport via diffusion (extracellular to periplasm), encoded by k141_150_1 or k141_248_25 or k141_424_20 or k141_959_21.
- D-Glucose 1-phosphate [extracellular space] ⇌ D-Glucose 1-phosphate [periplasm]. D-glucose 1-phosphate transport via diffusion, encoded by k141_150_1 or k141_248_25 or k141_424_20 or k141_57_10 or k141_959_21.
- Sn-Glycero-3-phosphocholine [extracellular space] ⇌ Sn-Glycero-3-phosphocholine [periplasm]. Glycero-3-phosphocholine transport via diffusion (extracellular to periplasm), encoded by k141_150_1 or k141_248_25 or k141_424_20 or k141_57_10 or k141_959_21.
- Sn-Glycero-3-phosphoethanolamine [extracellular space] ⇌ Sn-Glycero-3-phosphoethanolamine [periplasm]. Glycero-3-phosphoethanolamine transport via diffusion (extracellular to periplasm), encoded by k141_150_1 or k141_248_25 or k141_424_20 or k141_57_10 or k141_959_21.
- Glycerophosphoglycerol [extracellular space] ⇌ Glycerophosphoglycerol [periplasm]. Glycerophoglycerol transport via diffusion (extracellular to periplasm), encoded by k141_150_1 or k141_248_25 or k141_424_20 or k141_57_10 or k141_959_21.
- Sn-Glycero-3-phospho-1-inositol [extracellular space] ⇌ Sn-Glycero-3-phospho-1-inositol [periplasm]. Glycero-3-phospho-1-inositol transport via diffusion (extracellular to periplasm), encoded by k141_150_1 or k141_248_25 or k141_424_20 or k141_57_10 or k141_959_21.
- Glycerophosphoserine [extracellular space] ⇌ Glycerophosphoserine [periplasm]. Glycerophosphserine transport via diffusion (extracellular to periplasm), encoded by k141_150_1 or k141_248_25 or k141_424_20 or k141_57_10 or k141_959_21.
- D-Glucose 6-phosphate [extracellular space] ⇌ D-Glucose 6-phosphate [periplasm]. Glucose 6-phosphate transport via diffusion (extracellular to periplasm), encoded by k141_150_1 or k141_248_25 or k141_424_20 or k141_57_10 or k141_959_21.
- Alpha-D-Galactose 1-phosphate [extracellular space] ⇌ Alpha-D-Galactose 1-phosphate [periplasm]. D-galactose 1-phosphate transport via diffusion (extracellular to periplasm), encoded by k141_150_1 or k141_248_25 or k141_424_20 or k141_57_10 or k141_959_21.
- D Galactosamine C6H13NO5 [extracellular space] ⇌ D Galactosamine C6H13NO5 [periplasm]. D Galactosamine transport transport via diffusion extracellular to periplasm, encoded by k141_150_1 or k141_248_25 or k141_424_20 or k141_959_21.
- Beta D-Galactose [extracellular space] ⇌ Beta D-Galactose [periplasm]. Beta D-galactose transport via diffusion (extracellular to periplasm), encoded by k141_150_1 or k141_248_25 or k141_424_20 or k141_57_10 or k141_959_21.
- L-Galactonate [extracellular space] ⇌ L-Galactonate [periplasm]. L-galactonate transport via diffusion (extracellular to periplasm), encoded by k141_150_1 or k141_248_25 or k141_424_20 or k141_57_10 or k141_959_21.
- D-Galactonate [extracellular space] ⇌ D-Galactonate [periplasm]. D-galactonate transport via diffusion (extracellular to periplasm), encoded by k141_150_1 or k141_248_25 or k141_424_20 or k141_57_10 or k141_959_21.
- D-Galactarate [extracellular space] ⇌ D-Galactarate [periplasm]. D-galactarte transport via diffusion (extracellular to periplasm), encoded by k141_150_1 or k141_248_25 or k141_424_20 or k141_57_10 or k141_959_21.
- Galactitol [extracellular space] ⇌ Galactitol [periplasm]. Galactitol transport via diffusion (extracellular to periplasm), encoded by k141_150_1 or k141_248_25 or k141_424_20 or k141_57_10 or k141_959_21.
- D-Galacturonate [extracellular space] ⇌ D-Galacturonate [periplasm]. D-galacturonate transport via diffusion (extracellular to periplasm), encoded by k141_1359_3 or k141_150_1 or k141_248_25 or k141_424_20 or k141_57_10 or k141_959_21.
- D-Galactose [extracellular space] ⇌ D-Galactose [periplasm]. D-galactose transport via diffusion (extracellular to periplasm), encoded by k141_150_1 or k141_248_25 or k141_424_20 or k141_57_10 or k141_959_21.
- D-Glucosamine 6-phosphate [extracellular space] ⇌ D-Glucosamine 6-phosphate [periplasm]. D-glucosamine 6-phosphate transport via diffusion (extracellular to periplasm), encoded by k141_150_1 or k141_248_25 or k141_424_20 or k141_57_10 or k141_959_21.
- D-Glucosamine [extracellular space] ⇌ D-Glucosamine [periplasm]. D-glucosamine transport via diffusion (extracellular to periplasm), encoded by k141_150_1 or k141_248_25 or k141_424_20 or k141_57_10 or k141_959_21.
- Gamma-butyrobetaine [extracellular space] ⇌ Gamma-butyrobetaine [periplasm]. Gamma-butyrobetaine transport via diffusion (extracellular to periplasm), encoded by k141_150_1 or k141_248_25 or k141_424_20 or k141_959_21.
- GDP [extracellular space] ⇌ GDP [periplasm]. GDP transport via diffusion (extracellular to periplasm), encoded by k141_150_1 or k141_248_25 or k141_424_20 or k141_57_10 or k141_959_21.
- D-Gluconate [extracellular space] ⇌ D-Gluconate [periplasm]. D-gluconate transport via diffusion (extracellular to periplasm), encoded by k141_150_1 or k141_248_25 or k141_424_20 or k141_57_10 or k141_959_21.
- D-Glucarate [extracellular space] ⇌ D-Glucarate [periplasm]. D-glucarate transport via diffusion (extracellular to periplasm), encoded by k141_150_1 or k141_248_25 or k141_424_20 or k141_57_10 or k141_959_21.
- D-Glucuronate 1-phosphate [extracellular space] ⇌ D-Glucuronate 1-phosphate [periplasm]. D-glucuronate 1-phosphate transport via diffusion (extracellular to periplasm), encoded by k141_150_1 or k141_248_25 or k141_424_20 or k141_57_10 or k141_959_21.
- D-Glucuronate [extracellular space] ⇌ D-Glucuronate [periplasm]. D-glucuronat transport via diffusion (extracellular to periplasm), encoded by k141_1359_3 or k141_150_1 or k141_248_25 or k141_424_20 or k141_57_10 or k141_959_21.
- D-Glucose [extracellular space] ⇌ D-Glucose [periplasm]. Glucose transport via diffusion (extracellular to periplasm), encoded by k141_150_1 or k141_248_25 or k141_424_20 or k141_959_21.
- L-Glutamine [extracellular space] ⇌ L-Glutamine [periplasm]. L-glutamine transport via diffusion (extracellular to periplasm), encoded by k141_150_1 or k141_248_25 or k141_424_20 or k141_57_10 or k141_959_21.
- L-Glutamate [extracellular space] ⇌ L-Glutamate [periplasm]. L-glutamate transport via diffusion (extracellular to periplasm), encoded by k141_150_1 or k141_248_25 or k141_424_20 or k141_57_10 or k141_959_21.

Subsystem: Transport, Outer Membrane Porin